# Cardiolipin Biosynthesis CL(i-16:0/a-17:0/i-18:0/i-21:0) (SMP0369226, PW375110)

Organism: Homo sapiens
Category: Metabolite Pathway / Metabolic

## Description
Cardiolipin (CL) is an important component of the inner mitochondrial membrane where it constitutes about 20% of the total lipid composition. It is essential for the optimal function of numerous enzymes that are involved in mitochondrial energy metabolism (Wikipedia). Cardiolipin biosynthesis occurs mainly in the mitochondria, but there also exists an alternative synthesis route for CDP-diacylglycerol that takes place in the endoplasmic reticulum. This second route may supplement this pathway. All membrane-localized enzymes are coloured dark green in the image. First, dihydroxyacetone phosphate (or glycerone phosphate) from glycolysis is used by the cytosolic enzyme glycerol-3-phosphate dehydrogenase [NAD(+)] to synthesize sn-glycerol 3-phosphate. Second, the mitochondrial outer membrane enzyme glycerol-3-phosphate acyltransferase esterifies an acyl-group to the sn-1 position of sn-glycerol 3-phosphate to form 1-acyl-sn-glycerol 3-phosphate (lysophosphatidic acid or LPA). Third, the enzyme 1-acyl-sn-glycerol-3-phosphate acyltransferase converts LPA into phosphatidic acid (PA or 1,2-diacyl-sn-glycerol 3-phosphate) by esterifying an acyl-group to the sn-2 position of the glycerol backbone. PA is then transferred to the inner mitochondrial membrane to continue cardiolipin synthesis. Fourth, magnesium-dependent phosphatidate cytidylyltransferase catalyzes the conversion of PA into CDP-diacylglycerol. Fifth, CDP-diacylglycerol--glycerol-3-phosphate 3-phosphatidyltransferase synthesizes phosphatidylglycerophosphate (PGP). Sixth, phosphatidylglycerophosphatase and protein-tyrosine phosphatase dephosphorylates PGP to form phosphatidylglycerol (PG). Last, cardiolipin synthase catalyzes the synthesis of cardiolipin by transferring a phosphatidyl group from a second CDP-diacylglycerol to PG. It requires a divalent metal cation cofactor.

## Proteins
Glycerol-3-phosphate dehydrogenase [NAD(+)], cytoplasmic (GPD1, P21695); 1-Acyl-sn-glycerol-3-phosphate acyltransferase epsilon (AGPAT5, Q9NUQ2); Phosphatidate cytidylyltransferase 2 (CDS2, O95674); CDP-diacylglycerol--glycerol-3-phosphate 3-phosphatidyltransferase, mitochondrial (PGS1, Q32NB8); Phosphatidylglycerophosphatase and protein-tyrosine phosphatase 1 (PTPMT1, Q8WUK0); Cardiolipin synthase (CRLS1, Q9UJA2); Glycerol-3-phosphate acyltransferase

## Genes in the diagram
GPAM

## Metabolites
Anteisoheptadecanoyl-CoA; CDP-DG(i-16:0/a-17:0); CDP-DG(i-18:0/i-21:0); Coenzyme A; Cytidine monophosphate; Cytidine triphosphate; Dihydroxyacetone phosphate; Glycerol 3-phosphate; Hydrogen Ion; Isohexadecanoyl-CoA; NAD; NADH; PG(16:0/16:0); Phosphate; Pyrophosphate; Water

## Reactions among these elements
1. Dihydroxyacetone phosphate + NADH => Glycerol 3-phosphate + NAD; catalyst: Glycerol-3-phosphate dehydrogenase [NAD(+)], cytoplasmic (GPD1)

## References
PMID 16678169, PMID 21173190, PMID 22409430, PMID 16460752, PMID 24549054, PMID 7772607, PMID 14702039, PMID 17974005